One subsystem of AGORA 1.03 Acinetobacter haemolyticus NIPH 261, a genome-scale metabolic model of Acinetobacter haemolyticus NIPH 261: 135 reactions and 26 genes (part 1 of 2).

1. enoyl-[acyl-carrier-protein] reductase (NADH) (n-C10:0), EC 2.3.1.-
   proton + Nicotinamide adenine dinucleotide - reduced + trans-Dec-2-enoyl-[acyl-carrier protein] -> Decanoyl-ACP (n-C10:0ACP) + Nicotinamide adenine dinucleotide  (cytosol)
   Genes: g.31235.CDS.3005

2. 3-oxoacyl-[acyl-carrier-protein] synthase (n-C12:0), EC 2.3.1.86
   Decanoyl-ACP (n-C10:0ACP) + proton + Malonyl-[acyl-carrier protein] -> 3-Oxododecanoyl-[acyl-carrier protein] + acyl carrier protein + carbon dioxide  (cytosol)
   Genes: (unknown gene and g.31235.CDS.2301) or g.31235.CDS.2235

3. 3-oxoacyl-[acyl-carrier-protein] reductase (n-C12:0), EC 1.1.1.100, 2.3.1.-, 2.3.1.85
   3-Oxododecanoyl-[acyl-carrier protein] + proton + Nicotinamide adenine dinucleotide phosphate - reduced <-> (R)-3-Hydroxydodecanoyl-[acyl-carrier protein] + Nicotinamide adenine dinucleotide phosphate  (cytosol)
   Genes: g.31235.CDS.1137 or g.31235.CDS.2822 or g.31235.CDS.3111 or g.31235.CDS.1529 or g.31235.CDS.899 or g.31235.CDS.1255

4. acyl-[acyl-carrier-protein] synthetase  (n-C12:0), EC 6.2.1.
   acyl carrier protein + ATP + laurate -> AMP + Dodecanoyl-ACP (n-C12:0ACP) + Diphosphate  (cytosol)

5. 3-oxoacyl-[acyl-carrier-protein] synthase (n-C14:0), EC 2.3.1.86
   Dodecanoyl-ACP (n-C12:0ACP) + proton + Malonyl-[acyl-carrier protein] -> 3-Oxotetradecanoyl-[acyl-carrier protein] + acyl carrier protein + carbon dioxide  (cytosol)
   Genes: (unknown gene and g.31235.CDS.2301) or g.31235.CDS.2235

6. 3-oxoacyl-[acyl-carrier-protein] reductase (n-C14:0), EC 1.1.1.100, 2.3.1.-, 2.3.1.85
   3-Oxotetradecanoyl-[acyl-carrier protein] + proton + Nicotinamide adenine dinucleotide phosphate - reduced <-> (R)-3-Hydroxytetradecanoyl-[acyl-carrier protein] + Nicotinamide adenine dinucleotide phosphate  (cytosol)
   Genes: g.31235.CDS.1137 or g.31235.CDS.2822 or g.31235.CDS.1529 or g.31235.CDS.3111 or g.31235.CDS.1255 or g.31235.CDS.899

7. Fatty-acyl-ACP synthase (n-C14:0ACP), reversed
   acyl carrier protein + carbon dioxide + Water + Myristoyl-ACP (n-C14:0ACP) + 2 Nicotinamide adenine dinucleotide phosphate -> Dodecanoyl-ACP (n-C12:0ACP) + 3 proton + Malonyl-[acyl-carrier protein] + 2 Nicotinamide adenine dinucleotide phosphate - reduced  (cytosol)
   Genes: unknown gene

8. 3-oxoacyl-[acyl-carrier-protein] synthase (n-C10:0), EC 2.3.1.86
   proton + Malonyl-[acyl-carrier protein] + Octanoyl-ACP (n-C8:0ACP) -> 3-Oxodecanoyl-[acyl-carrier protein] + acyl carrier protein + carbon dioxide  (cytosol)
   Genes: (g.31235.CDS.2301 and unknown gene) or g.31235.CDS.2235

9. 3-oxoacyl-[acyl-carrier-protein] reductase (n-C10:0), EC 1.1.1.100, 2.3.1.-, 2.3.1.85
   3-Oxodecanoyl-[acyl-carrier protein] + proton + Nicotinamide adenine dinucleotide phosphate - reduced <-> (R)-3-Hydroxydecanoyl-[acyl-carrier protein] + Nicotinamide adenine dinucleotide phosphate  (cytosol)
   Genes: g.31235.CDS.3111 or g.31235.CDS.1529 or g.31235.CDS.899 or g.31235.CDS.1255 or g.31235.CDS.1137 or g.31235.CDS.2822

10. 10-methyl-undecanoyl-ACPmalonyl-[acyl-carrier-protein] C-acyltransferase (decarboxylating)
   10-methyl-undecanoyl-ACP + proton + Malonyl-[acyl-carrier protein] -> 12-methyl-3-oxo-tridecanoyl-ACP + acyl carrier protein + carbon dioxide  (cytosol)
   Genes: g.31235.CDS.2301 and unknown gene

11. 12-methyl-3-oxo-tridecanoyl-ACPNADP+ oxidoreductase
   12-methyl-3-oxo-tridecanoyl-ACP + proton + Nicotinamide adenine dinucleotide phosphate - reduced <-> 12-methyl-3-hydroxy-tridecanoyl-ACP + Nicotinamide adenine dinucleotide phosphate  (cytosol)
   Genes: g.31235.CDS.1137 or g.31235.CDS.2822 or g.31235.CDS.3111 or g.31235.CDS.1529 or g.31235.CDS.899 or g.31235.CDS.1255

12. 10-methyl-dodecanoyl-ACPmalonyl-[acyl-carrier-protein] C-acyltransferase (decarboxylating)
   10-methyl-dodecanoyl-ACP + proton + Malonyl-[acyl-carrier protein] -> 12-methyl-3-oxo-tetra-decanoyl-ACP + acyl carrier protein + carbon dioxide  (cytosol)
   Genes: unknown gene and g.31235.CDS.2301

13. 12-methyl-3-oxo-tetra-decanoyl-ACPNADP+ oxidoreductase
   12-methyl-3-oxo-tetra-decanoyl-ACP + proton + Nicotinamide adenine dinucleotide phosphate - reduced <-> 12-methyl-3-hydroxy-tetra-decanoyl-ACP + Nicotinamide adenine dinucleotide phosphate  (cytosol)
   Genes: g.31235.CDS.3111 or g.31235.CDS.1529 or g.31235.CDS.899 or g.31235.CDS.1255 or g.31235.CDS.1137 or g.31235.CDS.2822

14. 12-methyl-3-hydroxy-tetra-decanoyl-ACP hydro-lyase
   12-methyl-3-hydroxy-tetra-decanoyl-ACP -> 12-methyl-trans-tetra-dec-2-enoyl-ACP + Water  (cytosol)
   Genes: unknown gene

15. 12-methyl-trans-tetra-dec-2-enoyl-ACPNAD+ oxidoreductase (A-specific)
   12-methyl-trans-tetra-dec-2-enoyl-ACP + proton + Nicotinamide adenine dinucleotide - reduced -> 12-methyl-tetra-decanoyl-ACP + Nicotinamide adenine dinucleotide  (cytosol)
   Genes: g.31235.CDS.3005

16. 12-methyl-tetra-decanoyl-ACPmalonyl-[acyl-carrier-protein] C-acyltransferase (decarboxylating)
   12-methyl-tetra-decanoyl-ACP + proton + Malonyl-[acyl-carrier protein] -> 14-methyl-3-oxo-hexa-decanoyl-ACP + acyl carrier protein + carbon dioxide  (cytosol)
   Genes: g.31235.CDS.2301 and unknown gene

17. 14-methyl-3-oxo-hexa-decanoyl-ACPNADP+ oxidoreductase
   14-methyl-3-oxo-hexa-decanoyl-ACP + proton + Nicotinamide adenine dinucleotide phosphate - reduced <-> 14-methyl-3-hydroxy-hexa-decanoyl-ACP + Nicotinamide adenine dinucleotide phosphate  (cytosol)
   Genes: g.31235.CDS.1137 or g.31235.CDS.2822 or g.31235.CDS.1529 or g.31235.CDS.3111 or g.31235.CDS.1255 or g.31235.CDS.899

18. 14-methyl-3-hydroxy-hexa-decanoyl-ACP hydro-lyase
   14-methyl-3-hydroxy-hexa-decanoyl-ACP -> 14-methyl-trans-hexa-dec-2-enoyl-ACP + Water  (cytosol)
   Genes: unknown gene

19. 14-methyl-trans-hexa-dec-2-enoyl-ACPNAD+ oxidoreductase (A-specific)
   14-methyl-trans-hexa-dec-2-enoyl-ACP + proton + Nicotinamide adenine dinucleotide - reduced -> 14-methyl-hexa-decanoyl-ACP + Nicotinamide adenine dinucleotide  (cytosol)
   Genes: g.31235.CDS.3005

20. 11-methyl-dodecanoyl-ACPmalonyl-[acyl-carrier-protein] C-acyltransferase (decarboxylating)
   11-methyl-dodecanoyl-ACP + proton + Malonyl-[acyl-carrier protein] -> 13-methyl-3-oxo-tetra-decanoyl-ACP + acyl carrier protein + carbon dioxide  (cytosol)
   Genes: unknown gene and g.31235.CDS.2301

21. 13-methyl-3-oxo-tetra-decanoyl-ACPNADP+ oxidoreductase
   13-methyl-3-oxo-tetra-decanoyl-ACP + proton + Nicotinamide adenine dinucleotide phosphate - reduced <-> 13-methyl-3-hydroxy-tetra-decanoyl-ACP + Nicotinamide adenine dinucleotide phosphate  (cytosol)
   Genes: g.31235.CDS.1137 or g.31235.CDS.2822 or g.31235.CDS.3111 or g.31235.CDS.1529 or g.31235.CDS.899 or g.31235.CDS.1255

22. 13-methyl-3-hydroxy-tetra-decanoyl-ACP hydro-lyase
   13-methyl-3-hydroxy-tetra-decanoyl-ACP -> 13-methyl-trans-tetra-dec-2-enoyl-ACP + Water  (cytosol)
   Genes: unknown gene

23. 13-methyl-trans-tetra-dec-2-enoyl-ACPNAD+ oxidoreductase (A-specific)
   13-methyl-trans-tetra-dec-2-enoyl-ACP + proton + Nicotinamide adenine dinucleotide - reduced -> 13-methyl-tetra-decanoyl-ACP + Nicotinamide adenine dinucleotide  (cytosol)
   Genes: g.31235.CDS.3005

24. 13-methyl-tetra-decanoyl-ACPmalonyl-[acyl-carrier-protein] C-acyltransferase (decarboxylating)
   13-methyl-tetra-decanoyl-ACP + proton + Malonyl-[acyl-carrier protein] -> 15-methyl-3-oxo-hexa-decanoyl-ACP + acyl carrier protein + carbon dioxide  (cytosol)
   Genes: g.31235.CDS.2301 and unknown gene

25. 15-methyl-3-oxo-hexa-decanoyl-ACPNADP+ oxidoreductase
   15-methyl-3-oxo-hexa-decanoyl-ACP + proton + Nicotinamide adenine dinucleotide phosphate - reduced <-> 15-methyl-3-hydroxy-hexa-decanoyl-ACP + Nicotinamide adenine dinucleotide phosphate  (cytosol)
   Genes: g.31235.CDS.3111 or g.31235.CDS.1529 or g.31235.CDS.899 or g.31235.CDS.1255 or g.31235.CDS.1137 or g.31235.CDS.2822

26. 15-methyl-3-hydroxy-hexa-decanoyl-ACP hydro-lyase
   15-methyl-3-hydroxy-hexa-decanoyl-ACP -> 15-methyl-trans-hexa-dec-2-enoyl-ACP + Water  (cytosol)
   Genes: unknown gene

27. 15-methyl-trans-hexa-dec-2-enoyl-ACPNAD+ oxidoreductase (A-specific)
   15-methyl-trans-hexa-dec-2-enoyl-ACP + proton + Nicotinamide adenine dinucleotide - reduced -> 15-methyl-hexa-decanoyl-ACP + Nicotinamide adenine dinucleotide  (cytosol)
   Genes: g.31235.CDS.3005

28. 3-oxoacyl-[acyl-carrier-protein] synthase (n-C12:1), EC 2.3.1.41
   cis-dec-3-enoyl-[acyl-carrier protein] (n-C10:1) + proton + Malonyl-[acyl-carrier protein] -> 3-oxo-cis-dodec-5-enoyl-[acyl-carrier protein] + acyl carrier protein + carbon dioxide  (cytosol)

29. 12-methyl-tridecanoyl-ACPmalonyl-[acyl-carrier-protein] C-acyltransferase (decarboxylating)
   12-methyl-tridecanoyl-ACP + proton + Malonyl-[acyl-carrier protein] -> 14-methyl-3-oxo-pentadecanoyl-ACP + acyl carrier protein + carbon dioxide  (cytosol)
   Genes: unknown gene and g.31235.CDS.2301

30. 14-methyl-3-oxo-pentadecanoyl-ACPNADP+ oxidoreductase
   14-methyl-3-oxo-pentadecanoyl-ACP + proton + Nicotinamide adenine dinucleotide phosphate - reduced <-> 14-methyl-3-hydroxy-pentadecanoyl-ACP + Nicotinamide adenine dinucleotide phosphate  (cytosol)
   Genes: g.31235.CDS.2822 or g.31235.CDS.1137 or g.31235.CDS.1255 or g.31235.CDS.899 or g.31235.CDS.1529 or g.31235.CDS.3111

31. 3-oxoacyl-[acyl-carrier-protein] synthase (n-C14:1), EC 2.3.1.41
   cis-dodec-5-enoyl-[acyl-carrier protein] (n-C12:1) + proton + Malonyl-[acyl-carrier protein] -> 3-oxo-cis-myristol-7-eoyl-[acyl-carrier protein] + acyl carrier protein + carbon dioxide  (cytosol)

32. 3-oxoacyl-[acyl-carrier-protein] synthase (n-C16:0), EC 2.3.1.86
   proton + Malonyl-[acyl-carrier protein] + Myristoyl-ACP (n-C14:0ACP) -> 3-Oxohexadecanoyl-[acyl-carrier protein] + acyl carrier protein + carbon dioxide  (cytosol)
   Genes: (unknown gene and g.31235.CDS.2301) or g.31235.CDS.2235

33. 3-oxoacyl-[acyl-carrier-protein] reductase (n-C16:0), EC 1.1.1.100, 2.3.1.-, 2.3.1.85
   3-Oxohexadecanoyl-[acyl-carrier protein] + proton + Nicotinamide adenine dinucleotide phosphate - reduced <-> R-3-hydroxypalmitoyl-[acyl-carrier protein] + Nicotinamide adenine dinucleotide phosphate  (cytosol)
   Genes: g.31235.CDS.1137 or g.31235.CDS.2822 or g.31235.CDS.1529 or g.31235.CDS.3111 or g.31235.CDS.1255 or g.31235.CDS.899

34. 3-oxoacyl-[acyl-carrier-protein] synthase (n-C16:1), EC 2.3.1.41
   proton + Malonyl-[acyl-carrier protein] + cis-tetradec-7-enoyl-[acyl-carrier protein] (n-C14:1) -> 3-oxo-cis-palm-9-eoyl-[acyl-carrier protein] + acyl carrier protein + carbon dioxide  (cytosol)

35. 3-oxoacyl-[acyl-carrier-protein] synthase (n-C18:0), EC 2.3.1.41
   proton + Malonyl-[acyl-carrier protein] + Palmitoyl-ACP (n-C16:0ACP) -> 3-Oxooctadecanoyl-[acyl-carrier protein] + acyl carrier protein + carbon dioxide  (cytosol)
   Genes: g.31235.CDS.2301 and unknown gene

36. 3-oxoacyl-[acyl-carrier-protein] reductase (n-C18:0), EC 1.1.1.100
   3-Oxooctadecanoyl-[acyl-carrier protein] + proton + Nicotinamide adenine dinucleotide phosphate - reduced <-> (R)-3-Hydroxyoctadecanoyl-[acyl-carrier protein] + Nicotinamide adenine dinucleotide phosphate  (cytosol)
   Genes: g.31235.CDS.1529 or g.31235.CDS.3111 or g.31235.CDS.1255 or g.31235.CDS.899 or g.31235.CDS.1137 or g.31235.CDS.2822

37. 3-oxoacyl-[acyl-carrier-protein] synthase (n-C18:1), EC 2.3.1.179
   proton + cis-hexadec-9-enoyl-[acyl-carrier protein] (n-C16:1) + Malonyl-[acyl-carrier protein] -> 3-oxo-cis-vacc-11-enoyl-[acyl-carrier protein] + acyl carrier protein + carbon dioxide  (cytosol)

38. 2-methylpropionyl-ACPmalonyl-[acyl-carrier-protein] C-acyltransferase (decarboxylating)
   2-methylpropionyl-ACP,isobutyryl-ACP + proton + Malonyl-[acyl-carrier protein] -> 4-methyl-3-oxo-pentanoyl-ACP + acyl carrier protein + carbon dioxide  (cytosol)
   Genes: g.31235.CDS.2301 and unknown gene

39. 4-methyl-3-oxo-pentanoyl-ACPNADP+ oxidoreductase
   4-methyl-3-oxo-pentanoyl-ACP + proton + Nicotinamide adenine dinucleotide phosphate - reduced <-> 4-methyl-3-hydroxy-pentanoyl-ACP + Nicotinamide adenine dinucleotide phosphate  (cytosol)
   Genes: g.31235.CDS.1255 or g.31235.CDS.899 or g.31235.CDS.1529 or g.31235.CDS.3111 or g.31235.CDS.2822 or g.31235.CDS.1137

40. 3-methylbutanoyl-ACPmalonyl-[acyl-carrier-protein] C-acyltransferase (decarboxylating)
   3-methylbutanoyl-ACP,isovaleryl-ACP + proton + Malonyl-[acyl-carrier protein] -> 5-methyl-3-oxo-hexanoyl-ACP + acyl carrier protein + carbon dioxide  (cytosol)
   Genes: unknown gene and g.31235.CDS.2301

41. 5-methyl-3-oxo-hexanoyl-ACPNADP+ oxidoreductase
   5-methyl-3-oxo-hexanoyl-ACP + proton + Nicotinamide adenine dinucleotide phosphate - reduced <-> 5-methyl-3-hydroxy-hexanoyl-ACP + Nicotinamide adenine dinucleotide phosphate  (cytosol)
   Genes: g.31235.CDS.1529 or g.31235.CDS.3111 or g.31235.CDS.1255 or g.31235.CDS.899 or g.31235.CDS.1137 or g.31235.CDS.2822

42. 5-methyl-3-hydroxy-hexanoyl-ACP hydro-lyase
   5-methyl-3-hydroxy-hexanoyl-ACP -> 5-methyl-trans-hex-2-enoyl-ACP + Water  (cytosol)
   Genes: unknown gene

43. 5-methyl-trans-hex-2-enoyl-ACPNAD+ oxidoreductase (A-specific)
   5-methyl-trans-hex-2-enoyl-ACP + proton + Nicotinamide adenine dinucleotide - reduced -> 5-methyl-hexanoyl-ACP + Nicotinamide adenine dinucleotide  (cytosol)
   Genes: g.31235.CDS.3005

44. 5-methyl-hexanoyl-ACPmalonyl-[acyl-carrier-protein] C-acyltransferase (decarboxylating)
   5-methyl-hexanoyl-ACP + proton + Malonyl-[acyl-carrier protein] -> 7-methyl-3-oxo-octanoyl-ACP + acyl carrier protein + carbon dioxide  (cytosol)
   Genes: unknown gene and g.31235.CDS.2301

45. 7-methyl-3-oxo-octanoyl-ACPNADP+ oxidoreductase
   7-methyl-3-oxo-octanoyl-ACP + proton + Nicotinamide adenine dinucleotide phosphate - reduced <-> 7-methyl-3-hydroxy-octanoyl-ACP + Nicotinamide adenine dinucleotide phosphate  (cytosol)
   Genes: g.31235.CDS.3111 or g.31235.CDS.1529 or g.31235.CDS.899 or g.31235.CDS.1255 or g.31235.CDS.1137 or g.31235.CDS.2822

46. 7-methyl-3-hydroxy-octanoyl-ACP hydro-lyase
   7-methyl-3-hydroxy-octanoyl-ACP -> 7-methyl-trans-oct-2-enoyl-ACP + Water  (cytosol)
   Genes: unknown gene

47. 7-methyl-trans-oct-2-enoyl-ACPNAD+ oxidoreductase (A-specific)
   7-methyl-trans-oct-2-enoyl-ACP + proton + Nicotinamide adenine dinucleotide - reduced -> 7-methyl-octanoyl-ACP + Nicotinamide adenine dinucleotide  (cytosol)
   Genes: g.31235.CDS.3005

48. 7-methyl-octanoyl-ACPmalonyl-[acyl-carrier-protein] C-acyltransferase (decarboxylating)
   7-methyl-octanoyl-ACP + proton + Malonyl-[acyl-carrier protein] -> 9-methyl-3-oxo-decanoyl-ACP + acyl carrier protein + carbon dioxide  (cytosol)
   Genes: g.31235.CDS.2301 and unknown gene

49. 9-methyl-3-oxo-decanoyl-ACPNADP+ oxidoreductase
   9-methyl-3-oxo-decanoyl-ACP + proton + Nicotinamide adenine dinucleotide phosphate - reduced <-> 9-methyl-3-hydroxy-decanoyl-ACP + Nicotinamide adenine dinucleotide phosphate  (cytosol)
   Genes: g.31235.CDS.2822 or g.31235.CDS.1137 or g.31235.CDS.899 or g.31235.CDS.1255 or g.31235.CDS.3111 or g.31235.CDS.1529

50. 9-methyl-3-hydroxy-decanoyl-ACP hydro-lyase
   9-methyl-3-hydroxy-decanoyl-ACP -> 9-methyl-trans-dec-2-enoyl-ACP + Water  (cytosol)
   Genes: unknown gene

51. 9-methyl-trans-dec-2-enoyl-ACPNAD+ oxidoreductase (A-specific)
   9-methyl-trans-dec-2-enoyl-ACP + proton + Nicotinamide adenine dinucleotide - reduced -> 9-methyl-decanoyl-ACP + Nicotinamide adenine dinucleotide  (cytosol)
   Genes: g.31235.CDS.3005

52. 9-methyl-decanoyl-ACPmalonyl-[acyl-carrier-protein] C-acyltransferase (decarboxylating)
   9-methyl-decanoyl-ACP + proton + Malonyl-[acyl-carrier protein] -> 11-methyl-3-oxo-dodecanoyl-ACP + acyl carrier protein + carbon dioxide  (cytosol)
   Genes: unknown gene and g.31235.CDS.2301

53. 11-methyl-3-oxo-dodecanoyl-ACPNADP+ oxidoreductase
   11-methyl-3-oxo-dodecanoyl-ACP + proton + Nicotinamide adenine dinucleotide phosphate - reduced <-> 11-methyl-3-hydroxy-dodecanoyl-ACP + Nicotinamide adenine dinucleotide phosphate  (cytosol)
   Genes: g.31235.CDS.899 or g.31235.CDS.1255 or g.31235.CDS.3111 or g.31235.CDS.1529 or g.31235.CDS.2822 or g.31235.CDS.1137

54. 11-methyl-3-hydroxy-dodecanoyl-ACP hydro-lyase
   11-methyl-3-hydroxy-dodecanoyl-ACP -> 11-methyl-trans-dodec-2-enoyl-ACP + Water  (cytosol)
   Genes: unknown gene

55. 11-methyl-trans-dodec-2-enoyl-ACPNAD+ oxidoreductase (A-specific)
   11-methyl-trans-dodec-2-enoyl-ACP + proton + Nicotinamide adenine dinucleotide - reduced -> 11-methyl-dodecanoyl-ACP + Nicotinamide adenine dinucleotide  (cytosol)
   Genes: g.31235.CDS.3005

56. 4-methyl-3-oxo-hexanoyl-ACPmalonyl-[acyl-carrier-protein] C-acyltransferase (decarboxylating)
   2-methylbutanoyl-ACP,2-methylbutyryl-ACP + proton + Malonyl-[acyl-carrier protein] -> 4-methyl-3-oxo-hexanoyl-ACP + acyl carrier protein + carbon dioxide  (cytosol)
   Genes: unknown gene and g.31235.CDS.2301

57. 4-methyl-3-oxo-hexanoyl-ACPNADP+ oxidoreductase
   4-methyl-3-oxo-hexanoyl-ACP + proton + Nicotinamide adenine dinucleotide phosphate - reduced <-> 4-methyl-3-hydroxy-hexanoyl-ACP + Nicotinamide adenine dinucleotide phosphate  (cytosol)
   Genes: g.31235.CDS.2822 or g.31235.CDS.1137 or g.31235.CDS.899 or g.31235.CDS.1255 or g.31235.CDS.3111 or g.31235.CDS.1529

58. 4-methyl-3-hydroxy-hexanoyl-ACP hydro-lyase
   4-methyl-3-hydroxy-hexanoyl-ACP -> 4-methyl-trans-hex-2-enoyl-ACP + Water  (cytosol)
   Genes: unknown gene

59. 4-methyl-trans-hex-2-enoyl-ACPNAD+ oxidoreductase (A-specific)
   4-methyl-trans-hex-2-enoyl-ACP + proton + Nicotinamide adenine dinucleotide - reduced -> 4-methyl-hexanoyl-ACP + Nicotinamide adenine dinucleotide  (cytosol)
   Genes: g.31235.CDS.3005

60. 4-methyl-hexanoyl-ACPmalonyl-[acyl-carrier-protein] C-acyltransferase (decarboxylating)
   4-methyl-hexanoyl-ACP + proton + Malonyl-[acyl-carrier protein] -> 6-methyl-3-oxo-octanoyl-ACP + acyl carrier protein + carbon dioxide  (cytosol)
   Genes: unknown gene and g.31235.CDS.2301

61. 6-methyl-3-oxo-octanoyl-ACPNADP+ oxidoreductase
   6-methyl-3-oxo-octanoyl-ACP + proton + Nicotinamide adenine dinucleotide phosphate - reduced <-> 6-methyl-3-hydroxy-octanoyl-ACP + Nicotinamide adenine dinucleotide phosphate  (cytosol)
   Genes: g.31235.CDS.1137 or g.31235.CDS.2822 or g.31235.CDS.1529 or g.31235.CDS.3111 or g.31235.CDS.1255 or g.31235.CDS.899

62. 6-methyl-3-hydroxy-octanoyl-ACP hydro-lyase
   6-methyl-3-hydroxy-octanoyl-ACP -> 6-methyl-trans-oct-2-enoyl-ACP + Water  (cytosol)
   Genes: unknown gene

63. 6-methyl-trans-oct-2-enoyl-ACPNAD+ oxidoreductase (A-specific)
   6-methyl-trans-oct-2-enoyl-ACP + proton + Nicotinamide adenine dinucleotide - reduced -> 6-methyl-octanoyl-ACP + Nicotinamide adenine dinucleotide  (cytosol)
   Genes: g.31235.CDS.3005

64. 6-methyl-octanoyl-ACPmalonyl-[acyl-carrier-protein] C-acyltransferase (decarboxylating)
   6-methyl-octanoyl-ACP + proton + Malonyl-[acyl-carrier protein] -> 8-methyl-3-oxo-decanoyl-ACP + acyl carrier protein + carbon dioxide  (cytosol)
   Genes: unknown gene and g.31235.CDS.2301

65. 8-methyl-3-oxo-decanoyl-ACPNADP+ oxidoreductase
   8-methyl-3-oxo-decanoyl-ACP + proton + Nicotinamide adenine dinucleotide phosphate - reduced <-> 8-methyl-3-hydroxy-decanoyl-ACP + Nicotinamide adenine dinucleotide phosphate  (cytosol)
   Genes: g.31235.CDS.2822 or g.31235.CDS.1137 or g.31235.CDS.1255 or g.31235.CDS.899 or g.31235.CDS.1529 or g.31235.CDS.3111

66. 8-methyl-3-hydroxy-decanoyl-ACP hydro-lyase
   8-methyl-3-hydroxy-decanoyl-ACP -> 8-methyl-trans-dec-2-enoyl-ACP + Water  (cytosol)
   Genes: unknown gene

67. 8-methyl-trans-dec-2-enoyl-ACPNAD+ oxidoreductase (A-specific)
   8-methyl-trans-dec-2-enoyl-ACP + proton + Nicotinamide adenine dinucleotide - reduced -> 8-methyl-decanoyl-ACP + Nicotinamide adenine dinucleotide  (cytosol)
   Genes: g.31235.CDS.3005

68. 8-methyl-decanoyl-ACPmalonyl-[acyl-carrier-protein] C-acyltransferase (decarboxylating)
   8-methyl-decanoyl-ACP + proton + Malonyl-[acyl-carrier protein] -> 10-methyl-3-oxo-dodecanoyl-ACP + acyl carrier protein + carbon dioxide  (cytosol)
   Genes: g.31235.CDS.2301 and unknown gene

Subsystem: Fatty acid synthesis